One subsystem of Lactobacillus plantarum strain I08 (Tjmoutinho/Lactobacillus), a genome-scale metabolic model of Lactiplantibacillus plantarum: 3 reactions and 6 genes.
The model file names no subsystems; reactions are grouped by the subsystem or pathway that their identifiers have in BiGG, VMH, KEGG or MetaCyc, so a group may be only a fragment of its pathway.

1. ATP:acetate phosphotransferase, EC 2.7.2.1, 2.7.2.15
   ATP + Acetate <=> ADP + Acetylphosphate  (cytosol)
   Genes: 1590_._340_._peg_._2622 or 1590_._340_._peg_._407 or 1590_._340_._peg_._491

2. acetyl-CoA:phosphate acetyltransferase, EC 2.3.1.8
   Phosphate + Acetyl-CoA <=> CoA + Acetylphosphate  (cytosol)
   Genes: 1590_._340_._peg_._3236

3. L-arginine:taurine amidinotransferase, EC 2.1.4.1
   L-Arginine + Taurine <=> Ornithine + Taurocyamine  (cytosol)
   Genes: 1590_._340_._peg_._123 or 1590_._340_._peg_._2266

Subsystem: Taurine and hypotaurine metabolism